Lysine degradation - Pseudomonas putida HB3267
KEGG pathway ppuh00310
Organism: Pseudomonas putida HB3267 (Prokaryotes > Bacteria > other Gammaproteobacteria > Pseudomonas)
Projected from a reference pathway through KEGG orthologs, so not all of it need apply to this organism.
Class: Metabolism > Amino acid metabolism

Lysine degradation, bacteria, L-lysine => glutarate => succinate/acetyl-CoA (module M00957, complete in this genome):
1. L-Lysine => 5-Aminopentanamide. L-Lysine + Oxygen <=> 5-Aminopentanamide + CO2 + H2O (R00449, EC 1.13.12.2). Catalysed by lysine 2-monooxygenase: B479_02390.
2. 5-Aminopentanamide => 5-Aminopentanoate. 5-Aminopentanamide + H2O <=> 5-Aminopentanoate + Ammonia (R02273, EC 3.5.1.30). Catalysed by 5-aminopentanamidase: B479_02385.
3. 5-Aminopentanoate <=> 5-Oxopentanoate. 5-Aminopentanoate + 2-Oxoglutarate <=> 5-Oxopentanoate + L-Glutamate (R02274, EC 2.6.1.48). Catalysed by 5-aminovalerate/4-aminobutyrate aminotransferase: B479_01500.
4. 5-Oxopentanoate <=> Glutarate. 5-Oxopentanoate + NAD+ + H2O <=> Glutarate + NADH + H+ (R02401, EC 1.2.1.20). Catalysed by succinate-semialdehyde dehydrogenase / glutarate-semialdehyde dehydrogenase: gabD (B479_01495).
5. Glutarate + 2-Oxoglutarate => (S)-2-Hydroxyglutarate + Succinate. Glutarate + 2-Oxoglutarate + Oxygen <=> (S)-2-Hydroxyglutarate + Succinate + CO2 (R12216, EC 1.14.11.64). Catalysed by glutarate dioxygenase: B479_14930.
6. (S)-2-Hydroxyglutarate => 2-Oxoglutarate. (S)-2-Hydroxyglutarate + Quinone <=> 2-Oxoglutarate + Hydroquinone (R12217, EC 1.1.5.13). Catalysed by (S)-2-hydroxyglutarate dehydrogenase: B479_14925.
7. From the product of step 4: Glutarate => Glutaryl-CoA. Glutarate + Succinyl-CoA <=> Glutaryl-CoA + Succinate (R13035, EC 2.8.3.-). Catalysed by glutaryl-CoA transferase: B479_01135.
8. Glutaryl-CoA => Crotonoyl-CoA. Glutaryl-CoA + Electron-transferring flavoprotein <=> Crotonoyl-CoA + Reduced electron-transferring flavoprotein + CO2 (R02488, EC 1.3.8.6). Catalysed by glutaryl-CoA dehydrogenase: B479_01130.
9. Crotonoyl-CoA => (S)-3-Hydroxybutanoyl-CoA. (S)-3-Hydroxybutanoyl-CoA <=> Crotonoyl-CoA + H2O (R03026, EC 4.2.1.17). Catalysed by enoyl-CoA hydratase: B479_09035, B479_13100; 3-hydroxyacyl-CoA dehydrogenase / enoyl-CoA hydratase / 3-hydroxybutyryl-CoA epimerase / enoyl-CoA isomerase: fadB (B479_08300).
10. (S)-3-Hydroxybutanoyl-CoA <=> Acetoacetyl-CoA. (S)-3-Hydroxybutanoyl-CoA + NAD+ <=> Acetoacetyl-CoA + NADH + H+ (R01975, EC 1.1.1.35). Catalysed by 3-hydroxyacyl-CoA dehydrogenase / enoyl-CoA hydratase / 3-hydroxybutyryl-CoA epimerase / enoyl-CoA isomerase: fadB.
11. Acetoacetyl-CoA => Acetyl-CoA. 2 Acetyl-CoA <=> CoA + Acetoacetyl-CoA (R00238, EC 2.3.1.9). Catalysed by acetyl-CoA C-acetyltransferase: B479_03420, B479_09025, B479_16030, B479_22460.

Lysine degradation, bacteria, L-lysine => D-lysine => succinate (module M00960, complete in this genome):
1. L-Lysine <=> D-Lysine (R00460, EC 5.1.1.10). Catalysed by amino-acid racemase: B479_15830.
2. D-Lysine <=> 6-Amino-2-oxohexanoate (R13034). Catalysed by D-lysine oxidase: B479_15365.
3. 6-Amino-2-oxohexanoate => Delta1-Piperideine-2-carboxylate. 6-Amino-2-oxohexanoate <=> Delta1-Piperideine-2-carboxylate + H2O (R04175). Non-enzymatic.
4. Delta1-Piperideine-2-carboxylate => L-Pipecolate. L-Pipecolate + NADP+ <=> Delta1-Piperideine-2-carboxylate + NADPH + H+ (R02203, EC 1.5.1.21). Catalysed by delta1-piperideine-2-carboxylate reductase: B479_15340.
5. L-Pipecolate => (S)-2,3,4,5-Tetrahydropyridine-2-carboxylate. (S)-2,3,4,5-Tetrahydropyridine-2-carboxylate <=> L-Pipecolate (R08414). Catalysed by L-pipecolate oxidase: B479_26030.
6. (S)-2,3,4,5-Tetrahydropyridine-2-carboxylate => L-2-Aminoadipate 6-semialdehyde. Reaction R02317. No gene is listed for this step.
7. L-2-Aminoadipate 6-semialdehyde <=> L-2-Aminoadipate (R13037). Catalysed by L-aminoadipate-semialdehyde dehydrogenase: B479_26035.
8. L-2-Aminoadipate <=> 2-Oxoadipate. L-2-Aminoadipate + 2-Oxoglutarate <=> 2-Oxoadipate + L-Glutamate (R01939, EC 2.6.1.39). Catalysed by 2-aminoadipate transaminase: B479_17460.
9. 2-Oxoadipate => (R)-2-Hydroxyglutarate. 2-Oxoadipate + Oxygen <=> (R)-2-Hydroxyglutarate + CO2 (R13011, EC 1.13.11.93). Catalysed by 2-oxoadipate dioxygenase/decarboxylase: B479_26045.
10. (R)-2-Hydroxyglutarate <=> 2-Oxoglutarate (R13036, EC 1.1.-.-). Catalysed by (R)-2-hydroxyglutarate dehydrogenase: B479_19080.
11. 2-Oxoglutarate => Succinate. Reaction R12216 (B479_14930), as in step 5 of module M00957.

Further reactions:
  [Dihydrolipoyllysine-residue succinyltransferase] S-glutaryldihydrolipoyllysine => Glutaryl-CoA. Glutaryl-CoA + Enzyme N6-(dihydrolipoyl)lysine <=> CoA + [Dihydrolipoyllysine-residue succinyltransferase] S-glutaryldihydrolipoyllysine (R02571, EC 2.3.1.61). Catalysed by 2-oxoglutarate dehydrogenase E2 component (dihydrolipoamide succinyltransferase): B479_17860.
  Enzyme N6-(dihydrolipoyl)lysine => Enzyme N6-(lipoyl)lysine. Enzyme N6-(dihydrolipoyl)lysine + NAD+ <=> Enzyme N6-(lipoyl)lysine + NADH + H+ (R07618, EC 1.8.1.4). Catalysed by dihydrolipoyl dehydrogenase: B479_17855, B479_18925, B479_26565.
  5-Aminopentanal => 5-Aminopentanoate. 5-Aminopentanal + NAD+ + H2O <=> 5-Aminopentanoate + NADH + H+ (R12215, EC 1.2.1.19). Catalysed by aminobutyraldehyde dehydrogenase: B479_05715, B479_13870.
  4-Trimethylammoniobutanal => 4-Trimethylammoniobutanoate. 4-Trimethylammoniobutanal + NAD+ + H2O <=> 4-Trimethylammoniobutanoate + NADH + H+ (R03283, EC 1.2.1.3). Catalysed by aldehyde dehydrogenase (NAD+): B479_15820.

Compounds on the reference map, across all species:
Acetyl-CoA; 2-Oxoglutarate; Glycine; Succinate; L-Lysine; Thiamin diphosphate; Butanoyl-CoA; Acetoacetate; 2-Oxoadipate; Acetoacetyl-CoA; L-Pipecolate; 5-Aminopentanoate; N6-(L-1,3-Dicarboxypropyl)-L-lysine; (S)-2,3,4,5-Tetrahydropyridine-2-carboxylate; Carnitine; Glutarate; Glutaryl-CoA; D-Lysine; Crotonoyl-CoA; L-2-Aminoadipate; 5-Aminopentanamide; (R)-2-Hydroxyglutarate; (3S)-3,6-Diaminohexanoate; (S)-3-Hydroxybutanoyl-CoA; 4-Trimethylammoniobutanal; 4-Trimethylammoniobutanoate; (3S,5S)-3,5-Diaminohexanoate; Procollagen 5-hydroxy-L-lysine; (3S)-3-Hydroxy-N6,N6,N6-trimethyl-L-lysine; Cadaverine; Protein lysine; N6-Acetyl-L-lysine; 5-Acetamidopentanoate; (S)-2-Hydroxyglutarate; 6-Amino-2-oxohexanoate; 5-Oxopentanoate; 5-Phosphooxy-L-lysine; (S)-5-Amino-3-oxohexanoic acid; N6,N6,N6-Trimethyl-L-lysine; D-Lysopine; L-2-Aminoadipate 6-semialdehyde; Delta1-Piperideine-2-carboxylate; 5-(D-Galactosyloxy)-L-lysine-procollagen; (2R,5S)-2,5-Diaminohexanoate; L-3-Aminobutyryl-CoA; Protein N6-methyl-L-lysine; Protein N6,N6-dimethyl-L-lysine; Protein N6,N6,N6-trimethyl-L-lysine; 6-Acetamido-2-oxohexanoate; 2-Amino-5-oxohexanoate; [Dihydrolipoyllysine-residue succinyltransferase] S-glutaryldihydrolipoyllysine; 5-Aminopentanal; Enzyme N6-(lipoyl)lysine; Enzyme N6-(dihydrolipoyl)lysine; L-Hydroxylysine; 4-Carboxy-1-hydroxybutyryl-ThPP

Modules complete in this genome:
  Lysine degradation, bacteria, L-lysine => glutarate => succinate/acetyl-CoA (M00957)
  Lysine degradation, bacteria, L-lysine => D-lysine => succinate (M00960)

Related pathways:
  Citrate cycle (TCA cycle); Lysine biosynthesis; Penicillin and cephalosporin biosynthesis; Biotin metabolism
